Cationic antimicrobial peptide (CAMP) resistance - Streptococcus thermophilus ASCC 1275
KEGG pathway sthe01503
Organism: Streptococcus thermophilus ASCC 1275 (Prokaryotes > Bacteria > Bacilli > Streptococcus)
The steps and any description are KEGG's general ones. This genome's genes are matched to them by orthology.
Only part of this genome's gene assignments is listed here.
Class: Human Diseases > Drug resistance: antimicrobial

## Interactions and regulation (reference wiring, genes placed by orthology)
* T303_05020 [dltD] binds T303_05010 [dltB].
* T303_05015 [dltC] binds D-Alanine.

## Genes
* T303_05005: D-alanine--poly(phosphoribitol) ligase subunit 1 [K03367; EC 6.1.1.13]
* T303_05010: membrane protein involved in D-alanine export [K03739]
* T303_05020: D-alanine transfer protein [K03740]
* T303_03660: peptidyl-prolyl cis-trans isomerase A (cyclophilin A) [K03767; EC 5.2.1.8]
* T303_01085: serine protease Do [K04771; EC 3.4.21.107]
* T303_05015: D-alanine--poly(phosphoribitol) ligase subunit 2 [K14188; EC 6.1.1.13]
* T303_07220: phosphatidylglycerol lysyltransferase [K14205; EC 2.3.2.3]
